One subsystem of KBase model GCF_000196435.1, a genome-scale metabolic model of Bartonella tribocorum CIP 105476: 4 reactions and 6 genes.
The model file names no subsystems; reactions are grouped by the subsystem or pathway that their identifiers have in BiGG, VMH, KEGG or MetaCyc, so a group may be only a fragment of its pathway.

1. L-cysteinylglycine dipeptidase, EC 3.4.11.1, 3.4.11.2, 3.4.11.23
   H2O + Cys-Gly <=> Glycine + L-Cysteine  (cytosol)
   Genes: BTR_RS05470 or BTR_RS03605 or BTR_RS01125

2. gamma-L-Glutamyl-L-cysteine:glycine ligase (ADP-forming), EC 6.3.2.3
   ATP + Glycine + gamma-Glutamylcysteine => ADP + Phosphate + GSH + H+  (cytosol)
   Genes: BTR_RS01300

3. glutathione:NADP+ oxidoreductase, EC 1.6.4.2, 1.8.1.7
   NADP + 2 GSH <=> NADPH + H+ + Oxidized glutathione  (cytosol)
   Genes: BTR_RS04430

4. L-Glutamate:L-cysteine gamma-ligase (ADP-forming), EC 6.3.2.2
   ATP + L-Glutamate + L-Cysteine => ADP + Phosphate + H+ + gamma-Glutamylcysteine  (cytosol)
   Genes: BTR_RS02890

Genes: BTR_RS01300, BTR_RS02890, BTR_RS05470, BTR_RS03605, BTR_RS01125, BTR_RS04430

Subsystem: Glutathione metabolism